Gut microbiome atlas model msp_0079: Propanoate metabolism
Organism: [Clostridium] sp. CAG:7 (metagenomic species pangenome msp_0079)
11 reactions.
The model file names no subsystems; reactions are grouped by the subsystem or pathway that their identifiers have in BiGG, VMH, KEGG or MetaCyc, so a group may be only a fragment of its pathway.

reaction | equation | compartment | EC | gene rule | PMID
rxn00675: Propinol adenylate:CoA ligase (AMP-forming) | CoA + Propionyladenylate -> AMP + Propionyl-CoA | cytosol | 6.2.1.1, 6.2.1.17 | - | -
rxn00670: acetyl-CoA:phosphate acetyltransferase | Phosphate + H+ + Propionyl-CoA <-> CoA + Propionyl phosphate | cytosol | 2.3.1.8 | - | -
rxn00985: ATP:acetate phosphotransferase | ADP + Propionyl phosphate -> ATP + H+ + Propionate | cytosol | 2.7.2.1, 2.7.2.15 | - | -
rxn06691: Propanoyl-CoA:(acceptor) 2,3-oxidoreductase | Propionyl-CoA + Electron-transferring flavoprotein <-> Acrylyl-CoA + Reduced electron-transferring flavoprotein | cytosol | 1.3.99.3 | - | -
rxn00741: 2-Hydroxybutyrate:NAD+ oxidoreductase | NADH + H+ + 2-Oxobutyrate -> NAD + 2-Hydroxybutyrate | cytosol | 1.1.1.27 | - | -
rxn00748: Glycerone-phosphate phospho-lyase | Glycerone-phosphate -> Phosphate + H+ + 2-Oxopropanal | cytosol | 4.2.3.3 | - | -
rxn00986: Propanoate:CoA ligase (AMP-forming) | PPi + Propionyladenylate -> ATP + H+ + Propionate | cytosol | 6.2.1.1, 6.2.1.17 | - | -
rxn01615: Propane-1,2-diol:NAD+ oxidoreductase | NADH + H+ + L-Lactaldehyde -> NAD + 1,2-Propanediol | cytosol | 1.1.1.77 | - | -
rxn01710: Propane-1,3-diol:NAD+ 1-oxidoreductase | NADH + H+ + Propanal -> NAD + Optal | cytosol | 1.1.1.202 | - | -
rxn03060: 2-Hydroxybutane-1,2,3-tricarboxylate hydro-lyase | 2-Methylcitrate <-> H2O + cis-2-Methylaconitate | cytosol | 4.2.1.79 | - | -
rxn04794: Acetyl-CoA:formate C-acetyltransferase | CoA + 2-Oxobutyrate -> Formate + Propionyl-CoA | cytosol | 2.3.1.54 | - | -